Oxidative Phosphorylation in an organism or community that the file does not name
Subsystem of GCF_001423055 (apachecolab/GEM-Generation-Pipeline), a genome-scale metabolic model of an organism or community that the file does not name. It holds 19 reactions and 29 genes.
The model file names no subsystems; reactions are grouped by the subsystem or pathway that their identifiers have in BiGG, VMH, KEGG or MetaCyc, so a group may be only a fragment of its pathway.

- ADP [cytosol] + 4 H+ [periplasm] + Phosphate [cytosol] <=> ATP [cytosol] + H2O [cytosol] + 3 H+ [cytosol]. ATP synthase (four protons for one ATP) (periplasm) (EC 3.6.3.14), encoded by WP_055794690.1 or WP_230673083.1. MetaNetX MNXR96136.
- 2 Ferrocytochrome c C42H53FeN8O6S2 + 0.5 O2 => 2 Ferricytochrome c C42H52FeN8O6S2 + H2O in the cytosol. CYO1b, encoded by WP_055791662.1 and WP_055791665.1 and WP_055791679.1 and WP_055791990.1. MetaNetX MNXR96966.
- 2 H+ [cytosol] + 0.5 O2 [cytosol] + Ubiquinol-8 [cytosol] => H2O [cytosol] + 2 H+ [extracellular space] + Ubiquinone-8 [cytosol]. Cytochrome oxidase bd (ubiquinol-8: 2 protons), encoded by WP_055792944.1 or (WP_055792941.1 and WP_055792944.1). MetaNetX MNXR97031.
- D-Glucose [periplasm] + H2O [periplasm] + Ubiquinone-8 [cytosol] => D-Gluconate [periplasm] + H+ [periplasm] + Ubiquinol-8 [cytosol]. Glucose dehydrogenase (ubiquinone-8 as acceptor) (periplasm), encoded by WP_055789253.1 or WP_055790135.1 or WP_235577165.1. MetaNetX MNXR100177.
- L-Lactate + Ubiquinone-8 => Pyruvate + Ubiquinol-8 in the cytosol. L-Lactate dehydrogenase (ubiquinone) (EC 1.1.2.3), encoded by WP_055791704.1. MetaNetX MNXR101273.
- H2O + Pyruvate + Ubiquinone-8 => Acetate + CO2 + Ubiquinol-8 in the cytosol. Pyruvate oxidase, encoded by WP_055786193.1. Rhea 29167, 29168; MetaNetX MNXR103067.
- H+ + NADH + Ubiquinone-8 => NAD+ + Ubiquinol-8 in the cytosol. NADH dehydrogenase (ubiquinone-8 ), encoded by WP_082481151.1 or WP_082481587.1. Rhea 29107, 29108; MetaNetX MNXR101872.
- 2-Demethylmenaquinone 8 + H+ + NADH => 2-Demethylmenaquinol 8 + NAD+ in the cytosol. NADH dehydrogenase (demethylmenaquinone-8 & 0 protons), encoded by WP_082481587.1. Rhea 30507, 30508; MetaNetX MNXR101876.
- H+ + NADPH + Ubiquinone-8 => NADP+ + Ubiquinol-8 in the cytosol. NADPH Quinone Reductase (Ubiquinone-8), encoded by WP_055789315.1 or WP_055794763.1. Rhea 29111, 29112; MetaNetX MNXR101891.
- 5 H+ + 3 NADH + Nitrite => 2 H2O + 3 NAD+ + Ammonium in the cytosol. Nitrite Reductase (NADH) (EC 1.7.1.15, 1.7.1.4), encoded by WP_082481284.1 or (WP_055791077.1 and WP_082481287.1) or (WP_082481284.1 and WP_082481287.1). Rhea 24628, 24629; KEGG R00787; MetaNetX MNXR102062.
- ATP + Phosphate => ADP + Diphosphate in the cytosol. Polyphosphate kinase, encoded by WP_235577189.1.
- ATP + Diphosphate => ADP + Inorganic triphosphate in the cytosol. Polyphosphate kinase, encoded by WP_055787636.1 or WP_235577189.1.
- Ubiquinone-8 + Succinate => Fumarate + Ubiquinol-8 in the cytosol. Succinate dehydrogenase (irreversible), encoded by WP_055784570.1. Rhea 29187, 29188; MetaNetX MNXR99641.
- Ubiquinol-8 [cytosol] + Tetrathionate [periplasm] => 2 H+ [periplasm] + Ubiquinone-8 [cytosol] + 2 Thiosulfate [periplasm]. Tetrathionate Dehydrogenase ubiquinone 8  periplasm, no gene assigned. MetaNetX MNXR104781.
- H+ + NADPH + Oxidized thioredoxin => NADP+ + Reduced thioredoxin in the cytosol. Thioredoxin reductase (NADPH) (EC 1.6.4.5, 1.8.1.9), encoded by WP_055784535.1 or WP_055784537.1 or WP_055790463.1 or WP_055793495.1 or WP_055794900.1. KEGG R02016; MetaNetX MNXR104766.
- 2 H+ [cytosol] + Menaquinol 8 [cytosol] + 0.5 O2 [cytosol] => H2O [cytosol] + 2 H+ [periplasm] + Menaquinone 8 [cytosol]. Cytochrome oxidase bd (menaquinol-8: 2 protons) (periplasm), encoded by WP_055792941.1 and WP_055793225.1. MetaNetX MNXR97032.
- L-Lactate + Menaquinone 8 => Menaquinol 8 + Pyruvate in the cytosol. L-Lactate dehydrogenase (menaquinone) (EC 1.1.2.3), encoded by WP_055791704.1. MetaNetX MNXR101275.
- Menaquinol 8 + 2 O2 => 2 H+ + Menaquinone 8 + 2 Superoxide anion in the cytosol. Quinol monooxygenase (menaquinol 8), no gene assigned. Rhea 29183, 29184; MetaNetX MNXR103393.
- H+ + Menaquinone 8 + NADH => Menaquinol 8 + NAD+ in the cytosol. NADH dehydrogenase (menaquinone-8 & 0 protons), encoded by WP_082481587.1. Rhea 29243, 29244; MetaNetX MNXR101863.

Genes: WP_055794690.1, WP_230673083.1, WP_055791662.1, WP_055791665.1, WP_055791679.1, WP_055791990.1, WP_055792944.1, WP_055792941.1, WP_055793225.1, WP_055789253.1, WP_055790135.1, WP_235577165.1, WP_055791704.1, WP_082481587.1, WP_082481151.1, WP_055789315.1, WP_055794763.1, WP_082481284.1, WP_055791077.1, WP_082481287.1, WP_055786193.1, WP_235577189.1, WP_055787636.1, WP_055784570.1, WP_055784535.1, WP_055784537.1, WP_055790463.1, WP_055793495.1, WP_055794900.1